879307.3 (emmamglass/bacterialvaginosis_interactions): Peptidoglycan biosynthesis
Organism: Gardnerella vaginalis 315-A
8 reactions and 6 genes.
The model file names no subsystems; reactions are grouped by the subsystem or pathway that their identifiers have in BiGG, VMH, KEGG or MetaCyc, so a group may be only a fragment of its pathway.
Identifiers like slac:SKTS_14590 are KEGG genes, often of other species, which seem to stand in for this genome's matching genes.

1. Udp-N-Acetylmuramoyl-L-Alanyl-D-Glutamyl-L-Lysine:Alanyl-D-Alanine Ligase (Adp-Forming) (rxn03140_c), EC 6.3.2.10
   UDP-N-acetylmuramoyl-L-alanyl-D-glutamyl-L-lysine + ATP + Ala-Ala <-> UDP-N-acetylmuramoyl-L-alanyl-D-glutamyl-L-lysyl-D-alanyl-D-alanine + ADP + Phosphate + H+  (cytosol)
   Genes: slac:SKTS_14590 or gvh:HMPREF9231_1087

2. Undecaprenyl-diphosphate phosphohydrolase (rxn03901_c), EC 3.6.1.27
   Bactoprenyl diphosphate + H2O -> Phosphate + 2 H+ + Undecaprenylphosphate  (cytosol)
   Genes: lje:BUE77_02575

3. Udpmurac(Oyl-L-Ala-D-Gamma-Glu-L-Lys-D-Ala-D-Ala):Undecaprenyl-Phosphate Phospho-N-Acetylmuramoyl-Pentapeptide-Transferase (rxn03903_c), EC 2.7.8.13
   UDPMurAc(oyl-L-Ala-D-gamma-Glu-L-Lys-D-Ala-D-Ala) + Undecaprenylphosphate <-> MurAc(oyl-L-Ala-D-gamma-Glu-L-Lys-D-Ala-D-Ala)-diphospho- undecaprenol + UMP  (cytosol)
   Genes: gvh:HMPREF9231_1086

4. Udp-N-Acetylmuramoyl-L-Alanyl-Gamma-D-Glutamyl-Meso-2,6-Diaminopimeloyl-D-Alanyl-D-Alanine:Undecaprenyl-Phosphate Phospho-N-Acetylmuramoyl-Pentapeptide-Transferase (rxn03904_c), EC 2.7.8.13
   Undecaprenylphosphate + UDP-N-acetylmuramoyl-L-alanyl-D-glutamyl-6-carboxy-L-lysyl-D-alanyl- D-alanine <-> UMP + Undecaprenyl-diphospho-N-acetylmuramoyl-L-alanyl-D-glutamyl-meso-2-6-diaminopimeloyl-D-alanyl-D-alanine  (cytosol)
   Genes: gvh:HMPREF9231_1086

5. Udp-N-Acetyl-D-Glucosamine:Undecaprenyl-Diphospho-N-Acetylmuramoyl-L-Alanyl-Gamma-D-Glutamyl-Meso-2,6-Diaminopimeloyl-D-Alanyl-D-Alanine 4-Beta-N-Acetylglucosaminlytransferase (rxn03408_c), EC 2.4.1.227
   Undecaprenyl-diphospho-N-acetylmuramoyl-L-alanyl-D-glutamyl-meso-2-6-diaminopimeloyl-D-alanyl-D-alanine + UDP-N-acetylglucosamine <-> Undecaprenyl-diphospho-N-acetylmuramoyl--N-acetylglucosamine-L-ala-D-glu-meso-2-6-diaminopimeloyl-D-ala-D-ala + UDP  (cytosol)
   Genes: gvh:HMPREF9231_1083 or lxy:O159_16300

6. Udp-N-Acetyl-D-Glucosamine:N-Acetyl-Alpha-D-Muramyl(Oyl-L-Ala-Gamma-D-Glu-L-Lys-D-Ala-D-Ala)-Diphosphoundecaprenol 4-Beta-N-Acetylglucosaminlytransferase (rxn03933_c), EC 2.4.1.227
   MurAc(oyl-L-Ala-D-gamma-Glu-L-Lys-D-Ala-D-Ala)-diphospho- undecaprenol + UDP-N-acetylglucosamine <-> Undecaprenyl-diphospho-N-acetylmuramoyl-(N-acetylglucosamine)-L-alanyl-gamma-D-glutamyl-L-lysyl-D-alanyl-D-alanine + UDP  (cytosol)
   Genes: gvh:HMPREF9231_1083 or lxy:O159_16300

7. UDP-N-acetylmuramoyl-L-alanyl-D-glutamate:L-lysine ligase (rxn02010_c), EC 6.3.2.7
   L-Lysine + ATP + UDP-N-acetylmuramoyl-L-alanyl-D-glutamate -> UDP-N-acetylmuramoyl-L-alanyl-gamma-D-glutamyl-L-lysine + ADP + Phosphate + H+  (cytosol)

8. UDP-N-acetylmuramoyl-L-alanyl-D-glutamyl-L-lysine:alanyl-D-alanine (rxn03141_c), EC 6.3.2.10
   ATP + Ala-Ala + UDP-N-acetylmuramoyl-L-alanyl-gamma-D-glutamyl-L-lysine -> UDPMurAc(oyl-L-Ala-D-gamma-Glu-L-Lys-D-Ala-D-Ala) + ADP + Phosphate + H+  (cytosol)